Transport reactions in Homo sapiens (part 16 of 21)
Subsystem of blankName (saracardoso/Metabolic_Models), a genome-scale metabolic model of Homo sapiens. It holds 4034 reactions and 586 genes.

3039. Transport of MetAsntyr, Extracellular (MAR10868)
   H+ [extracellular] + Methionyl-Asparaginyl-Tyrosine [extracellular] -> H+ [cytosol] + Methionyl-Asparaginyl-Tyrosine [cytosol]
   Genes: SLC15A1 or SLC15A2 Closed in the default model.

3040. Transport of MetGlntyr, Extracellular (MAR10869)
   H+ [extracellular] + Methionyl-Glutaminyl-Tyrosine [extracellular] -> H+ [cytosol] + Methionyl-Glutaminyl-Tyrosine [cytosol]
   Genes: SLC15A1 or SLC15A2 Closed in the default model.

3041. Transport of MetGlyArg, Extracellular (MAR10870)
   H+ [extracellular] + Methionyl-Glycyl-Arginine [extracellular] -> H+ [cytosol] + Methionyl-Glycyl-Arginine [cytosol]
   Genes: SLC15A1 or SLC15A2 Closed in the default model.

3042. Transport of MetHisLys, Extracellular (MAR10871)
   H+ [extracellular] + Methionyl-Histidyl-Lysine [extracellular] -> H+ [cytosol] + Methionyl-Histidyl-Lysine [cytosol]
   Genes: SLC15A1 or SLC15A2 Closed in the default model.

3043. Transport of MetMetIle, Extracellular (MAR10872)
   H+ [extracellular] + Methionyl-Methionyl-Isoleucine [extracellular] -> H+ [cytosol] + Methionyl-Methionyl-Isoleucine [cytosol]
   Genes: SLC15A1 or SLC15A2 Closed in the default model.

3044. Transport of MetPheArg, Extracellular (MAR10873)
   H+ [extracellular] + Methionyl-Phenylalanyl-Arginine [extracellular] -> H+ [cytosol] + Methionyl-Phenylalanyl-Arginine [cytosol]
   Genes: SLC15A1 or SLC15A2 Closed in the default model.

3045. Transport of MetTrpPhe, Extracellular (MAR10874)
   H+ [extracellular] + Methionyl-Tryptophanyl-Phenylalanine [extracellular] -> H+ [cytosol] + Methionyl-Tryptophanyl-Phenylalanine [cytosol]
   Genes: SLC15A1 or SLC15A2 Closed in the default model.

3046. Transport of PheAsnMet, Extracellular (MAR10875)
   H+ [extracellular] + Phenylalanyl-Asparaginyl-Methionine [extracellular] -> H+ [cytosol] + Phenylalanyl-Asparaginyl-Methionine [cytosol]
   Genes: SLC15A1 or SLC15A2 Closed in the default model.

3047. Transport of PheAsp, Extracellular (MAR10876)
   H+ [extracellular] + Phenylalanyl-Aspartate [extracellular] -> H+ [cytosol] + Phenylalanyl-Aspartate [cytosol]
   Genes: SLC15A1 or SLC15A2 Closed in the default model.

3048. Transport of PheGlnPhe, Extracellular (MAR10877)
   H+ [extracellular] + Phenylalanyl-Glutaminyl-Phenylalanine [extracellular] -> H+ [cytosol] + Phenylalanyl-Glutaminyl-Phenylalanine [cytosol]
   Genes: SLC15A1 or SLC15A2 Closed in the default model.

3049. Transport of PheLeu, Extracellular (MAR10878)
   H+ [extracellular] + Phenylalanyl-Leucine [extracellular] -> H+ [cytosol] + Phenylalanyl-Leucine [cytosol]
   Genes: SLC15A1 or SLC15A2 Closed in the default model.

3050. Transport of PheLeuAsp, Extracellular (MAR10879)
   H+ [extracellular] + Phenylalanyl-Leucyl-Aspartate [extracellular] -> H+ [cytosol] + Phenylalanyl-Leucyl-Aspartate [cytosol]
   Genes: SLC15A1 or SLC15A2 Closed in the default model.

3051. Transport of PheLeuHis, Extracellular (MAR10880)
   H+ [extracellular] + Phenylalanyl-Leucyl-Histidine [extracellular] -> H+ [cytosol] + Phenylalanyl-Leucyl-Histidine [cytosol]
   Genes: SLC15A1 or SLC15A2 Closed in the default model.

3052. Transport of PheLysAla, Extracellular (MAR10881)
   H+ [extracellular] + Phenylalanyl-Lysyl-Alanine [extracellular] -> H+ [cytosol] + Phenylalanyl-Lysyl-Alanine [cytosol]
   Genes: SLC15A1 or SLC15A2 Closed in the default model.

3053. Transport of PheLysPro, Extracellular (MAR10882)
   H+ [extracellular] + Phenylalanyl-Lysyl-Proline [extracellular] -> H+ [cytosol] + Phenylalanyl-Lysyl-Proline [cytosol]
   Genes: SLC15A1 or SLC15A2 Closed in the default model.

3054. Transport of PhePhe, Extracellular (MAR10883)
   H+ [extracellular] + Phenylalanyl-Phenylalanine [extracellular] -> H+ [cytosol] + Phenylalanyl-Phenylalanine [cytosol]
   Genes: SLC15A1 or SLC15A2 Closed in the default model.

3055. Transport of PhePheAsn, Extracellular (MAR10884)
   H+ [extracellular] + Phenylalanyl-Phenylalaninyl-Asparagine [extracellular] -> H+ [cytosol] + Phenylalanyl-Phenylalaninyl-Asparagine [cytosol]
   Genes: SLC15A1 or SLC15A2 Closed in the default model.

3056. Transport of PhePheThr, Extracellular (MAR10885)
   H+ [extracellular] + Phenylalanyl-Phenylalaninyl-Threonine [extracellular] -> H+ [cytosol] + Phenylalanyl-Phenylalaninyl-Threonine [cytosol]
   Genes: SLC15A1 or SLC15A2 Closed in the default model.

3057. Transport of PheProArg, Extracellular (MAR10886)
   H+ [extracellular] + Phenylalanyl-Prolyl-Arginine [extracellular] -> H+ [cytosol] + Phenylalanyl-Prolyl-Arginine [cytosol]
   Genes: SLC15A1 or SLC15A2 Closed in the default model.

3058. Transport of PheSerTrp, Extracellular (MAR10887)
   H+ [extracellular] + Phenylalanyl-Seryl-Tryptophan [extracellular] -> H+ [cytosol] + Phenylalanyl-Seryl-Tryptophan [cytosol]
   Genes: SLC15A1 or SLC15A2 Closed in the default model.

3059. Transport of PheThrLys, Extracellular (MAR10888)
   H+ [extracellular] + Phenylalanyl-Threonyl-Lysine [extracellular] -> H+ [cytosol] + Phenylalanyl-Threonyl-Lysine [cytosol]
   Genes: SLC15A1 or SLC15A2 Closed in the default model.

3060. Transport of PheTrpLeu, Extracellular (MAR10889)
   H+ [extracellular] + Phenylalanyl-Tryptophanyl-Leucine [extracellular] -> H+ [cytosol] + Phenylalanyl-Tryptophanyl-Leucine [cytosol]
   Genes: SLC15A1 or SLC15A2 Closed in the default model.

3061. Transport of Phetyr, Extracellular (MAR10890)
   H+ [extracellular] + Phenylalanyl-Tyrosine [extracellular] -> H+ [cytosol] + Phenylalanyl-Tyrosine [cytosol]
   Genes: SLC15A1 or SLC15A2 Closed in the default model.

3062. Transport of PhetyrGln, Extracellular (MAR10891)
   H+ [extracellular] + Phenylalanyl-Tyrosinyl-Glutamine [extracellular] -> H+ [cytosol] + Phenylalanyl-Tyrosinyl-Glutamine [cytosol]
   Genes: SLC15A1 or SLC15A2 Closed in the default model.

3063. Transport of PhetyrLys, Extracellular (MAR10892)
   H+ [extracellular] + Phenylalanyl-Tyrosinyl-Lysine [extracellular] -> H+ [cytosol] + Phenylalanyl-Tyrosinyl-Lysine [cytosol]
   Genes: SLC15A1 or SLC15A2 Closed in the default model.

3064. Transport of ProArgAsp, Extracellular (MAR10893)
   H+ [extracellular] + Prolyl-Arginyl-Aspartate [extracellular] -> H+ [cytosol] + Prolyl-Arginyl-Aspartate [cytosol]
   Genes: SLC15A1 or SLC15A2 Closed in the default model.

3065. Transport of ProArgCys, Extracellular (MAR10894)
   H+ [extracellular] + Prolyl-Arginyl-Cysteine [extracellular] -> H+ [cytosol] + Prolyl-Arginyl-Cysteine [cytosol]
   Genes: SLC15A1 or SLC15A2 Closed in the default model.

3066. Transport of ProAsnCys, Extracellular (MAR10895)
   H+ [extracellular] + Prolyl-Asparaginyl-Cysteine [extracellular] -> H+ [cytosol] + Prolyl-Asparaginyl-Cysteine [cytosol]
   Genes: SLC15A1 or SLC15A2 Closed in the default model.

3067. Transport of ProCys, Extracellular (MAR10896)
   H+ [extracellular] + Prolyl-Cysteine [extracellular] -> H+ [cytosol] + Prolyl-Cysteine [cytosol]
   Genes: SLC15A1 or SLC15A2 Closed in the default model.

3068. Transport of ProGlnPro, Extracellular (MAR10897)
   H+ [extracellular] + Prolyl-Glutaminyl-Proline [extracellular] -> H+ [cytosol] + Prolyl-Glutaminyl-Proline [cytosol]
   Genes: SLC15A1 or SLC15A2 Closed in the default model.

3069. Transport of ProGluLys, Extracellular (MAR10898)
   H+ [extracellular] + Prolyl-Glutamatsyl-Lysine [extracellular] -> H+ [cytosol] + Prolyl-Glutamatsyl-Lysine [cytosol]
   Genes: SLC15A1 or SLC15A2 Closed in the default model.

3070. Transport of ProHis, Extracellular (MAR10899)
   H+ [extracellular] + Prolyl-Histidine [extracellular] -> H+ [cytosol] + Prolyl-Histidine [cytosol]
   Genes: SLC15A1 or SLC15A2 Closed in the default model.

3071. Transport of ProHistyr, Extracellular (MAR10900)
   H+ [extracellular] + Prolyl-Histidyl-Tyrosine [extracellular] -> H+ [cytosol] + Prolyl-Histidyl-Tyrosine [cytosol]
   Genes: SLC15A1 or SLC15A2 Closed in the default model.

3072. Transport of ProLeuArg, Extracellular (MAR10901)
   H+ [extracellular] + Prolyl-Leucyl-Arginine [extracellular] -> H+ [cytosol] + Prolyl-Leucyl-Arginine [cytosol]
   Genes: SLC15A1 or SLC15A2 Closed in the default model.

3073. Transport of ProLysPro, Extracellular (MAR10902)
   H+ [extracellular] + Prolyl-Lysyl-Proline [extracellular] -> H+ [cytosol] + Prolyl-Lysyl-Proline [cytosol]
   Genes: SLC15A1 or SLC15A2 Closed in the default model.

3074. Transport of ProPhe, Extracellular (MAR10903)
   H+ [extracellular] + Prolyl-Phenylalanine [extracellular] -> H+ [cytosol] + Prolyl-Phenylalanine [cytosol]
   Genes: SLC15A1 or SLC15A2 Closed in the default model.

3075. Transport of ProProArg, Extracellular (MAR10904)
   H+ [extracellular] + Prolyl-Prolyl-Arginine [extracellular] -> H+ [cytosol] + Prolyl-Prolyl-Arginine [cytosol]
   Genes: SLC15A1 or SLC15A2 Closed in the default model.

3076. Transport of ProProPro, Extracellular (MAR10905)
   H+ [extracellular] + Prolyl-Prolyl-Proline [extracellular] -> H+ [cytosol] + Prolyl-Prolyl-Proline [cytosol]
   Genes: SLC15A1 or SLC15A2 Closed in the default model.

3077. Transport of ProTrpLys, Extracellular (MAR10906)
   H+ [extracellular] + Prolyl-Tryptophanyl-Lysine [extracellular] -> H+ [cytosol] + Prolyl-Tryptophanyl-Lysine [cytosol]
   Genes: SLC15A1 or SLC15A2 Closed in the default model.

3078. Transport of ProTrpThr, Extracellular (MAR10907)
   H+ [extracellular] + Prolyl-Tryptophanyl-Threonine [extracellular] -> H+ [cytosol] + Prolyl-Tryptophanyl-Threonine [cytosol]
   Genes: SLC15A1 or SLC15A2 Closed in the default model.

3079. Transport of ProValGln, Extracellular (MAR10908)
   H+ [extracellular] + Prolyl-Valyl-Glutamine [extracellular] -> H+ [cytosol] + Prolyl-Valyl-Glutamine [cytosol]
   Genes: SLC15A1 or SLC15A2 Closed in the default model.

3080. Transport of SerArgAla, Extracellular (MAR10909)
   H+ [extracellular] + Seryl-Arginyl-Alanine [extracellular] -> H+ [cytosol] + Seryl-Arginyl-Alanine [cytosol]
   Genes: SLC15A1 or SLC15A2 Closed in the default model.

3081. Transport of SerArgTrp, Extracellular (MAR10910)
   H+ [extracellular] + Seryl-Arginyl-Tryptophan [extracellular] -> H+ [cytosol] + Seryl-Arginyl-Tryptophan [cytosol]
   Genes: SLC15A1 or SLC15A2 Closed in the default model.

3082. Transport of SerCysArg, Extracellular (MAR10911)
   H+ [extracellular] + Seryl-Cysteinyl-Arginine [extracellular] -> H+ [cytosol] + Seryl-Cysteinyl-Arginine [cytosol]
   Genes: SLC15A1 or SLC15A2 Closed in the default model.

3083. Transport of SerGlyGlu, Extracellular (MAR10912)
   H+ [extracellular] + Seryl-Glycyl-Glutamate [extracellular] -> H+ [cytosol] + Seryl-Glycyl-Glutamate [cytosol]
   Genes: SLC15A1 or SLC15A2 Closed in the default model.

3084. Transport of SerLysHis, Extracellular (MAR10913)
   H+ [extracellular] + Seryl-Lysyl-Histidine [extracellular] -> H+ [cytosol] + Seryl-Lysyl-Histidine [cytosol]
   Genes: SLC15A1 or SLC15A2 Closed in the default model.

3085. Transport of SerPheLys, Extracellular (MAR10914)
   H+ [extracellular] + Seryl-Phenylalanyl-Lysine [extracellular] -> H+ [cytosol] + Seryl-Phenylalanyl-Lysine [cytosol]
   Genes: SLC15A1 or SLC15A2 Closed in the default model.

3086. Transport of SerTrpHis, Extracellular (MAR10915)
   H+ [extracellular] + Seryl-Tryptophanyl-Histidine [extracellular] -> H+ [cytosol] + Seryl-Tryptophanyl-Histidine [cytosol]
   Genes: SLC15A1 or SLC15A2 Closed in the default model.

3087. Transport of ThrArgtyr, Extracellular (MAR10916)
   H+ [extracellular] + Threonyl-Arginyl-Tyrosine [extracellular] -> H+ [cytosol] + Threonyl-Arginyl-Tyrosine [cytosol]
   Genes: SLC15A1 or SLC15A2 Closed in the default model.

3088. Transport of ThrAsntyr, Extracellular (MAR10917)
   H+ [extracellular] + Threonyl-Asparaginyl-Tyrosine [extracellular] -> H+ [cytosol] + Threonyl-Asparaginyl-Tyrosine [cytosol]
   Genes: SLC15A1 or SLC15A2 Closed in the default model.

3089. Transport of ThrGlnGlu, Extracellular (MAR10918)
   H+ [extracellular] + Threonyl-Glutaminyl-Glutamate [extracellular] -> H+ [cytosol] + Threonyl-Glutaminyl-Glutamate [cytosol]
   Genes: SLC15A1 or SLC15A2 Closed in the default model.

3090. Transport of ThrGlntyr, Extracellular (MAR10919)
   H+ [extracellular] + Threonyl-Glutaminyl-Tyrosine [extracellular] -> H+ [cytosol] + Threonyl-Glutaminyl-Tyrosine [cytosol]
   Genes: SLC15A1 or SLC15A2 Closed in the default model.

3091. Transport of ThrHisHis, Extracellular (MAR10920)
   H+ [extracellular] + Threonyl-Histidinyl-Histidine [extracellular] -> H+ [cytosol] + Threonyl-Histidinyl-Histidine [cytosol]
   Genes: SLC15A1 or SLC15A2 Closed in the default model.

3092. Transport of ThrIleArg, Extracellular (MAR10921)
   H+ [extracellular] + Threonyl-Isoleucyl-Arginine [extracellular] -> H+ [cytosol] + Threonyl-Isoleucyl-Arginine [cytosol]
   Genes: SLC15A1 or SLC15A2 Closed in the default model.

3093. Transport of ThrMetArg, Extracellular (MAR10922)
   H+ [extracellular] + Threonyl-Methionyl-Arginine [extracellular] -> H+ [cytosol] + Threonyl-Methionyl-Arginine [cytosol]
   Genes: SLC15A1 or SLC15A2 Closed in the default model.

3094. Transport of ThrPheArg, Extracellular (MAR10923)
   H+ [extracellular] + Threonyl-Phenylalanyl-Arginine [extracellular] -> H+ [cytosol] + Threonyl-Phenylalanyl-Arginine [cytosol]
   Genes: SLC15A1 or SLC15A2 Closed in the default model.

3095. Transport of ThrSerArg, Extracellular (MAR10924)
   H+ [extracellular] + Threonyl-Seryl-Arginine [extracellular] -> H+ [cytosol] + Threonyl-Seryl-Arginine [cytosol]
   Genes: SLC15A1 or SLC15A2 Closed in the default model.

3096. Transport of ThrThrArg, Extracellular (MAR10925)
   H+ [extracellular] + Threonyl-Threonyl-Arginine [extracellular] -> H+ [cytosol] + Threonyl-Threonyl-Arginine [cytosol]
   Genes: SLC15A1 or SLC15A2 Closed in the default model.

3097. Transport of ThrtyrMet, Extracellular (MAR10926)
   H+ [extracellular] + Threonyl-Tyrosyl-Methionine [extracellular] -> H+ [cytosol] + Threonyl-Tyrosyl-Methionine [cytosol]
   Genes: SLC15A1 or SLC15A2 Closed in the default model.

3098. Transport of TrpAlaPro, Extracellular (MAR10927)
   H+ [extracellular] + Tryptophanyl-Alanyl-Proline [extracellular] -> H+ [cytosol] + Tryptophanyl-Alanyl-Proline [cytosol]
   Genes: SLC15A1 or SLC15A2 Closed in the default model.

3099. Transport of TrpArgAla, Extracellular (MAR10928)
   H+ [extracellular] + Tryptophanyl-Arginyl-Alanine [extracellular] -> H+ [cytosol] + Tryptophanyl-Arginyl-Alanine [cytosol]
   Genes: SLC15A1 or SLC15A2 Closed in the default model.

3100. Transport of TrpAspAsp, Extracellular (MAR10929)
   H+ [extracellular] + Tryptophanyl-Aspartyl-Aspartate [extracellular] -> H+ [cytosol] + Tryptophanyl-Aspartyl-Aspartate [cytosol]
   Genes: SLC15A1 or SLC15A2 Closed in the default model.

3101. Transport of TrpGlnGln, Extracellular (MAR10930)
   H+ [extracellular] + Tryptophanyl-Glutaminyl-Glutamine [extracellular] -> H+ [cytosol] + Tryptophanyl-Glutaminyl-Glutamine [cytosol]
   Genes: SLC15A1 or SLC15A2 Closed in the default model.

3102. Transport of TrpGluGly, Extracellular (MAR10931)
   H+ [extracellular] + Tryptophanyl-Glutamyl-Glycine [extracellular] -> H+ [cytosol] + Tryptophanyl-Glutamyl-Glycine [cytosol]
   Genes: SLC15A1 or SLC15A2 Closed in the default model.

3103. Transport of TrpGluLeu, Extracellular (MAR10932)
   H+ [extracellular] + Tryptophanyl-Glutamyl-Leucine [extracellular] -> H+ [cytosol] + Tryptophanyl-Glutamyl-Leucine [cytosol]
   Genes: SLC15A1 or SLC15A2 Closed in the default model.

3104. Transport of TrpGluPro, Extracellular (MAR10933)
   H+ [extracellular] + Tryptophanyl-Glutamyl-Proline [extracellular] -> H+ [cytosol] + Tryptophanyl-Glutamyl-Proline [cytosol]
   Genes: SLC15A1 or SLC15A2 Closed in the default model.

3105. Transport of TrpGlutyr, Extracellular (MAR10934)
   H+ [extracellular] + Tryptophanyl-Glutamyl-Tyrosine [extracellular] -> H+ [cytosol] + Tryptophanyl-Glutamyl-Tyrosine [cytosol]
   Genes: SLC15A1 or SLC15A2 Closed in the default model.

3106. Transport of TrpGlyLeu, Extracellular (MAR10935)
   H+ [extracellular] + Tryptophanyl-Glycyl-Leucine [extracellular] -> H+ [cytosol] + Tryptophanyl-Glycyl-Leucine [cytosol]
   Genes: SLC15A1 or SLC15A2 Closed in the default model.

3107. Transport of TrpGlyPhe, Extracellular (MAR10936)
   H+ [extracellular] + Tryptophanyl-Glycyl-Phenylalanine [extracellular] -> H+ [cytosol] + Tryptophanyl-Glycyl-Phenylalanine [cytosol]
   Genes: SLC15A1 or SLC15A2 Closed in the default model.

3108. Transport of TrpGlyVal, Extracellular (MAR10937)
   H+ [extracellular] + Tryptophanyl-Glycyl-Valine [extracellular] -> H+ [cytosol] + Tryptophanyl-Glycyl-Valine [cytosol]
   Genes: SLC15A1 or SLC15A2 Closed in the default model.

3109. Transport of TrpHisMet, Extracellular (MAR10938)
   H+ [extracellular] + Tryptophanyl-Histidyl-Methionine [extracellular] -> H+ [cytosol] + Tryptophanyl-Histidyl-Methionine [cytosol]
   Genes: SLC15A1 or SLC15A2 Closed in the default model.

3110. Transport of TrpIleLys, Extracellular (MAR10939)
   H+ [extracellular] + Tryptophanyl-Isoleucyl-Lysine [extracellular] -> H+ [cytosol] + Tryptophanyl-Isoleucyl-Lysine [cytosol]
   Genes: SLC15A1 or SLC15A2 Closed in the default model.

3111. Transport of TrpIleTrp, Extracellular (MAR10940)
   H+ [extracellular] + Tryptophanyl-Isoleucyl-Tryptophan [extracellular] -> H+ [cytosol] + Tryptophanyl-Isoleucyl-Tryptophan [cytosol]
   Genes: SLC15A1 or SLC15A2 Closed in the default model.

3112. Transport of TrpLeuVal, Extracellular (MAR10941)
   H+ [extracellular] + Tryptophanyl-Leucyl-Valine [extracellular] -> H+ [cytosol] + Tryptophanyl-Leucyl-Valine [cytosol]
   Genes: SLC15A1 or SLC15A2 Closed in the default model.

3113. Transport of TrpLys, Extracellular (MAR10942)
   H+ [extracellular] + Tryptophanyl-Lysine [extracellular] -> H+ [cytosol] + Tryptophanyl-Lysine [cytosol]
   Genes: SLC15A1 or SLC15A2 Closed in the default model.

3114. Transport of TrpMetArg, Extracellular (MAR10943)
   H+ [extracellular] + Tryptophanyl-Methionyl-Arginine [extracellular] -> H+ [cytosol] + Tryptophanyl-Methionyl-Arginine [cytosol]
   Genes: SLC15A1 or SLC15A2 Closed in the default model.

3115. Transport of TrpMetVal, Extracellular (MAR10944)
   H+ [extracellular] + Tryptophanyl-Methionyl-Valine [extracellular] -> H+ [cytosol] + Tryptophanyl-Methionyl-Valine [cytosol]
   Genes: SLC15A1 or SLC15A2 Closed in the default model.

3116. Transport of TrpPhe, Extracellular (MAR10945)
   H+ [extracellular] + Tryptophanyl-Phenylalanine [extracellular] -> H+ [cytosol] + Tryptophanyl-Phenylalanine [cytosol]
   Genes: SLC15A1 or SLC15A2 Closed in the default model.

3117. Transport of TrpProGly, Extracellular (MAR10946)
   H+ [extracellular] + Tryptophanyl-Prolyl-Glycine [extracellular] -> H+ [cytosol] + Tryptophanyl-Prolyl-Glycine [cytosol]
   Genes: SLC15A1 or SLC15A2 Closed in the default model.

3118. Transport of TrpProLeu, Extracellular (MAR10947)
   H+ [extracellular] + Tryptophanyl-Prolyl-Leucine [extracellular] -> H+ [cytosol] + Tryptophanyl-Prolyl-Leucine [cytosol]
   Genes: SLC15A1 or SLC15A2 Closed in the default model.

3119. Transport of TrpProVal, Extracellular (MAR10948)
   H+ [extracellular] + Tryptophanyl-Prolyl-Valine [extracellular] -> H+ [cytosol] + Tryptophanyl-Prolyl-Valine [cytosol]
   Genes: SLC15A1 or SLC15A2 Closed in the default model.

3120. Transport of TrpSertyr, Extracellular (MAR10949)
   H+ [extracellular] + Tryptophanyl-Seryl-Tyrosine [extracellular] -> H+ [cytosol] + Tryptophanyl-Seryl-Tyrosine [cytosol]
   Genes: SLC15A1 or SLC15A2 Closed in the default model.

3121. Transport of TrpThrGlu, Extracellular (MAR10950)
   H+ [extracellular] + Tryptophanyl-Threonyl-Glutamate [extracellular] -> H+ [cytosol] + Tryptophanyl-Threonyl-Glutamate [cytosol]
   Genes: SLC15A1 or SLC15A2 Closed in the default model.

3122. Transport of TrpThrIle, Extracellular (MAR10951)
   H+ [extracellular] + Tryptophanyl-Threonyl-Isoleucine [extracellular] -> H+ [cytosol] + Tryptophanyl-Threonyl-Isoleucine [cytosol]
   Genes: SLC15A1 or SLC15A2 Closed in the default model.

3123. Transport of TrpThrtyr, Extracellular (MAR10952)
   H+ [extracellular] + Tryptophanyl-Threonyl-Tyrosine [extracellular] -> H+ [cytosol] + Tryptophanyl-Threonyl-Tyrosine [cytosol]
   Genes: SLC15A1 or SLC15A2 Closed in the default model.

3124. Transport of TrptyrGln, Extracellular (MAR10953)
   H+ [extracellular] + Tryptophanyl-Tyrosyl-Glutamine [extracellular] -> H+ [cytosol] + Tryptophanyl-Tyrosyl-Glutamine [cytosol]
   Genes: SLC15A1 or SLC15A2 Closed in the default model.

3125. Transport of Trptyrtyr, Extracellular (MAR10954)
   H+ [extracellular] + Tryptophanyl-Tyrosyl-Tyrosine [extracellular] -> H+ [cytosol] + Tryptophanyl-Tyrosyl-Tyrosine [cytosol]
   Genes: SLC15A1 or SLC15A2 Closed in the default model.

3126. Transport of TrpValAsp, Extracellular (MAR10955)
   H+ [extracellular] + Tryptophanyl-Valyl-Aspartate [extracellular] -> H+ [cytosol] + Tryptophanyl-Valyl-Aspartate [cytosol]
   Genes: SLC15A1 or SLC15A2 Closed in the default model.

3127. Transport of TyrAla, Extracellular (MAR10956)
   H+ [extracellular] + Tyrosyl-Alanine [extracellular] -> H+ [cytosol] + Tyrosyl-Alanine [cytosol]
   Genes: SLC15A1 or SLC15A2 Closed in the default model.

3128. Transport of TyrAlaPhe, Extracellular (MAR10957)
   H+ [extracellular] + Tyrosyl-Alaninyl-Phenylalanine [extracellular] -> H+ [cytosol] + Tyrosyl-Alaninyl-Phenylalanine [cytosol]
   Genes: SLC15A1 or SLC15A2 Closed in the default model.

3129. Transport of TyrArgGlu, Extracellular (MAR10958)
   H+ [extracellular] + Tyrosyl-Arginyl-Glutamate [extracellular] -> H+ [cytosol] + Tyrosyl-Arginyl-Glutamate [cytosol]
   Genes: SLC15A1 or SLC15A2 Closed in the default model.

3130. Transport of TyrArgSer, Extracellular (MAR10959)
   H+ [extracellular] + Tyrosyl-Arginyl-Serine [extracellular] -> H+ [cytosol] + Tyrosyl-Arginyl-Serine [cytosol]
   Genes: SLC15A1 or SLC15A2 Closed in the default model.

3131. Transport of TyrAspArg, Extracellular (MAR10960)
   H+ [extracellular] + Tyrosyl-Aspartyl-Arginine [extracellular] -> H+ [cytosol] + Tyrosyl-Aspartyl-Arginine [cytosol]
   Genes: SLC15A1 or SLC15A2 Closed in the default model.

3132. Transport of TyrCysGly, Extracellular (MAR10961)
   H+ [extracellular] + Tyrosyl-Cysteinyl-Glycine [extracellular] -> H+ [cytosol] + Tyrosyl-Cysteinyl-Glycine [cytosol]
   Genes: SLC15A1 or SLC15A2 Closed in the default model.

3133. Transport of TyrCysThr, Extracellular (MAR10962)
   H+ [extracellular] + Tyrosyl-Cysteinyl-Threonine [extracellular] -> H+ [cytosol] + Tyrosyl-Cysteinyl-Threonine [cytosol]
   Genes: SLC15A1 or SLC15A2 Closed in the default model.

3134. Transport of TyrGlu, Extracellular (MAR10963)
   H+ [extracellular] + Tyrosyl-Glutamate [extracellular] -> H+ [cytosol] + Tyrosyl-Glutamate [cytosol]
   Genes: SLC15A1 or SLC15A2 Closed in the default model.

3135. Transport of TyrLeuArg, Extracellular (MAR10964)
   H+ [extracellular] + Tyrosyl-Leucyl-Arginine [extracellular] -> H+ [cytosol] + Tyrosyl-Leucyl-Arginine [cytosol]
   Genes: SLC15A1 or SLC15A2 Closed in the default model.

3136. Transport of TyrPhetyr, Extracellular (MAR10965)
   H+ [extracellular] + Tyrosyl-Phenylalanyl-Tyrosine [extracellular] -> H+ [cytosol] + Tyrosyl-Phenylalanyl-Tyrosine [cytosol]
   Genes: SLC15A1 or SLC15A2 Closed in the default model.

3137. Transport of TyrThr, Extracellular (MAR10966)
   H+ [extracellular] + Tyrosyl-Threonine [extracellular] -> H+ [cytosol] + Tyrosyl-Threonine [cytosol]
   Genes: SLC15A1 or SLC15A2 Closed in the default model.

3138. Transport of TyrTrpPhe, Extracellular (MAR10967)
   H+ [extracellular] + Tyrosyl-Tryptophanyl-Phenylalanine [extracellular] -> H+ [cytosol] + Tyrosyl-Tryptophanyl-Phenylalanine [cytosol]
   Genes: SLC15A1 or SLC15A2 Closed in the default model.

3139. Transport of Tyrtyr, Extracellular (MAR10968)
   H+ [extracellular] + Tyrosyl-Tyrosine [extracellular] -> H+ [cytosol] + Tyrosyl-Tyrosine [cytosol]
   Genes: SLC15A1 or SLC15A2 Closed in the default model.

3140. Transport of TyrValMet, Extracellular (MAR10969)
   H+ [extracellular] + Tyrosyl-Valyl-Methionine [extracellular] -> H+ [cytosol] + Tyrosyl-Valyl-Methionine [cytosol]
   Genes: SLC15A1 or SLC15A2 Closed in the default model.

3141. Transport of ValArgGly, Extracellular (MAR10970)
   H+ [extracellular] + Valyl-Arginyl-Glycine [extracellular] -> H+ [cytosol] + Valyl-Arginyl-Glycine [cytosol]
   Genes: SLC15A1 or SLC15A2 Closed in the default model.

3142. Transport of ValHisAsn, Extracellular (MAR10971)
   H+ [extracellular] + Valyl-Histidyl-Asparagine [extracellular] -> H+ [cytosol] + Valyl-Histidyl-Asparagine [cytosol]
   Genes: SLC15A1 or SLC15A2 Closed in the default model.

3143. Transport of ValLeuPhe, Extracellular (MAR10972)
   H+ [extracellular] + Valyl-Leucyl-Phenylalanine [extracellular] -> H+ [cytosol] + Valyl-Leucyl-Phenylalanine [cytosol]
   Genes: SLC15A1 or SLC15A2 Closed in the default model.

3144. Transport of ValLystyr, Extracellular (MAR10973)
   H+ [extracellular] + Valyl-Lysyl-Tyrosine [extracellular] -> H+ [cytosol] + Valyl-Lysyl-Tyrosine [cytosol]
   Genes: SLC15A1 or SLC15A2 Closed in the default model.

3145. Transport of ValPheArg, Extracellular (MAR10974)
   H+ [extracellular] + Valyl-Phenylalanyl-Arginine [extracellular] -> H+ [cytosol] + Valyl-Phenylalanyl-Arginine [cytosol]
   Genes: SLC15A1 or SLC15A2 Closed in the default model.

3146. Transport of ValProTrp, Extracellular (MAR10975)
   H+ [extracellular] + Valyl-Prolyl-Tryptophan [extracellular] -> H+ [cytosol] + Valyl-Prolyl-Tryptophan [cytosol]
   Genes: SLC15A1 or SLC15A2 Closed in the default model.

3147. Transport of ValSerArg, Extracellular (MAR10976)
   H+ [extracellular] + Valyl-Seryl-Arginine [extracellular] -> H+ [cytosol] + Valyl-Seryl-Arginine [cytosol]
   Genes: SLC15A1 or SLC15A2 Closed in the default model.

3148. Transport of ValTrpPhe, Extracellular (MAR10977)
   H+ [extracellular] + Valyl-Tryptophanyl-Phenylalanine [extracellular] -> H+ [cytosol] + Valyl-Tryptophanyl-Phenylalanine [cytosol]
   Genes: SLC15A1 or SLC15A2 Closed in the default model.

3149. Transport of ValTrpVal, Extracellular (MAR10978)
   H+ [extracellular] + Valyl-Tryptophanyl-Valine [extracellular] -> H+ [cytosol] + Valyl-Tryptophanyl-Valine [cytosol]
   Genes: SLC15A1 or SLC15A2 Closed in the default model.

3150. Transport of ValVal, Extracellular (MAR10979)
   H+ [extracellular] + Valyl-Valine [extracellular] -> H+ [cytosol] + Valyl-Valine [cytosol]
   Genes: SLC15A1 or SLC15A2 Closed in the default model.

3151. Transport of TrpGlyAsp, Extracellular (MAR10980)
   H+ [extracellular] + Tryptophanyl-Glycyl-Aspartate [extracellular] -> H+ [cytosol] + Tryptophanyl-Glycyl-Aspartate [cytosol]
   Genes: SLC15A1 or SLC15A2 Closed in the default model.

3152. Transport of 1-Gamma-Linolenoyl-Cholesterol, Cholesterol-Ester (18:3, Delta 6, 9, 12) (MAR11227)
   1-Gamma-Linolenoyl-Cholesterol, Cholesterol-Ester (18:3, Delta 6, 9, 12) [extracellular] <-> 1-Gamma-Linolenoyl-Cholesterol, Cholesterol-Ester (18:3, Delta 6, 9, 12) [cytosol]

3153. Intracellular Transport of 1-Gamma-Linolenoyl-Cholesterol, Cholesterol-Ester (18:3, Delta 6, 9, 12) (MAR11282)
   1-Gamma-Linolenoyl-Cholesterol, Cholesterol-Ester (18:3, Delta 6, 9, 12) [cytosol] <-> 1-Gamma-Linolenoyl-Cholesterol, Cholesterol-Ester (18:3, Delta 6, 9, 12) [lysosome]

3154. Transport of 1-Gamma-Linolenoyl-Cholesterol, Cholesterol-Ester (18:2, Delta 9, 12) (MAR11228)
   1-Linoleoyl-Cholesterol, Cholesterol-Ester (18:2, Delta 9, 12) [extracellular] <-> 1-Linoleoyl-Cholesterol, Cholesterol-Ester (18:2, Delta 9, 12) [cytosol]

3155. Intracellular Transport of 1-Linoleoyl-Cholesterol, Cholesterol-Ester (18:2, Delta 9, 12) (MAR11283)
   1-Linoleoyl-Cholesterol, Cholesterol-Ester (18:2, Delta 9, 12) [cytosol] <-> 1-Linoleoyl-Cholesterol, Cholesterol-Ester (18:2, Delta 9, 12) [lysosome]

3156. Transport of 1-Vaccenoyl-Cholesterol, Cholesterol-Ester (18:1, Delta 11) (MAR11229)
   1-Vaccenoyl-Cholesterol, Cholesterol-Ester (18:1, Delta 11) [extracellular] <-> 1-Vaccenoyl-Cholesterol, Cholesterol-Ester (18:1, Delta 11) [cytosol]

3157. Intracellular Transport of 1-Vaccenoyl-Cholesterol, Cholesterol-Ester (18:1, Delta 11) (MAR11284)
   1-Vaccenoyl-Cholesterol, Cholesterol-Ester (18:1, Delta 11) [cytosol] <-> 1-Vaccenoyl-Cholesterol, Cholesterol-Ester (18:1, Delta 11) [lysosome]

3158. Transport of 1-Timnodnoyl-Cholesterol, Cholesterol-Ester (20:5, Delta 5, 8, 11, 14, 17) (MAR11230)
   1-Timnodnoyl-Cholesterol, Cholesterol-Ester (20:5, Delta 5,8,11,14,17) [extracellular] <-> 1-Timnodnoyl-Cholesterol, Cholesterol-Ester (20:5, Delta 5,8,11,14,17) [cytosol]

3159. Intracellular Transport of 1-Timnodnoyl-Cholesterol, Cholesterol-Ester (20:5, Delta 5, 8, 11, 14, 17) (MAR11285)
   1-Timnodnoyl-Cholesterol, Cholesterol-Ester (20:5, Delta 5,8,11,14,17) [cytosol] <-> 1-Timnodnoyl-Cholesterol, Cholesterol-Ester (20:5, Delta 5,8,11,14,17) [lysosome]

3160. Transport of Cholesteryl Arachidonate, Cholesterol-Ester (20:4, Delta 5, 8, 11, 14) (MAR11231)
   Cholesteryl Arachidonate, Cholesterol-Ester (20:4, Delta 5,8,11,14) [extracellular] <-> Cholesteryl Arachidonate, Cholesterol-Ester (20:4, Delta 5,8,11,14) [cytosol]

3161. Intracellular Transport of Cholesteryl Arachidonate, Cholesterol-Ester (20:4, Delta 5, 8, 11, 14) (MAR11286)
   Cholesteryl Arachidonate, Cholesterol-Ester (20:4, Delta 5,8,11,14) [cytosol] <-> Cholesteryl Arachidonate, Cholesterol-Ester (20:4, Delta 5,8,11,14) [lysosome]

3162. Transport of Cholesteryl Docosahexanoate, Cholesterol-Ester (22:6, Delta 4, 7, 10, 13, 16, 19) (MAR11232)
   Cholesteryl Docosahexanoate, Cholesterol-Ester (22:6, Delta 4,7,10,13,16,19) [extracellular] <-> Cholesteryl Docosahexanoate, Cholesterol-Ester (22:6, Delta 4,7,10,13,16,19) [cytosol]

3163. Intracellular Transport of Cholesteryl Docosahexanoate, Cholesterol-Ester (22:6, Delta 4, 7, 10, 13, 16, 19) (MAR11287)
   Cholesteryl Docosahexanoate, Cholesterol-Ester (22:6, Delta 4,7,10,13,16,19) [cytosol] <-> Cholesteryl Docosahexanoate, Cholesterol-Ester (22:6, Delta 4,7,10,13,16,19) [lysosome]

3164. Transport of 3-Hydroxy Butyryl Carnitine (MAR11237)
   3-Hydroxy Butyryl Carnitine [extracellular] <-> 3-Hydroxy Butyryl Carnitine [cytosol]

3165. Transport of 3-Hydroxydodecanoylcarnitine (MAR11238)
   3-Hydroxydodecanoylcarnitine [extracellular] <-> 3-Hydroxydodecanoylcarnitine [cytosol]

3166. Transport of 3-Hydroxydecanoylcarnitine (MAR11239)
   3-Hydroxydecanoylcarnitine [extracellular] <-> 3-Hydroxydecanoylcarnitine [cytosol]

3167. Transport of 3-Hydroxyhexadecenoylcarnitine (MAR11240)
   3-Hydroxyhexadecenoylcarnitine [extracellular] <-> 3-Hydroxyhexadecenoylcarnitine [cytosol]

3168. Transport of 3-Hydroxyhexadecanoylcarnitine (MAR11241)
   3-Hydroxyhexadecanoylcarnitine [extracellular] <-> 3-Hydroxyhexadecanoylcarnitine [cytosol]

3169. Transport of 3-Hydroxy-Isovaleryl Carnitine (MAR11242)
   3-Hydroxy-Isovaleryl Carnitine [extracellular] <-> 3-Hydroxy-Isovaleryl Carnitine [cytosol]

3170. Transport of 3-Hydroxyoctadecadienoylcarnitine (MAR11243)
   3-Hydroxyoctadecadienoylcarnitine [extracellular] <-> 3-Hydroxyoctadecadienoylcarnitine [cytosol]

3171. Transport of 3-Hydroxyoctadecanoyl Carnitine (MAR11244)
   3-Hydroxyoctadecanoyl Carnitine [extracellular] <-> 3-Hydroxyoctadecanoyl Carnitine [cytosol]

3172. Transport of 3-Hydroxy-Octadecenoyl Carnitine (MAR11245)
   3-Hydroxy-Octadecenoyl Carnitine [extracellular] -> 3-Hydroxy-Octadecenoyl Carnitine [cytosol] Closed in the default model.

3173. Transport of 3-Hydroxy-Tetradecanoyl Carnitine (MAR11246)
   3-Hydroxy-Tetradecanoyl Carnitine [extracellular] <-> 3-Hydroxy-Tetradecanoyl Carnitine [cytosol]

3174. Transport of 3-Hydroxy Tetradecenoyl-7-Carnitine (MAR11247)
   3-Hydroxy Tetradecenoyl-7-Carnitine [extracellular] -> 3-Hydroxy Tetradecenoyl-7-Carnitine [cytosol] Closed in the default model.

3175. Transport of 3-Hydroxy Trans7, 10-Hexadecadienoyl Carnitine (MAR11248)
   3-Hydroxy Trans7,10-Hexadecadienoyl Carnitine [extracellular] <-> 3-Hydroxy Trans7,10-Hexadecadienoyl Carnitine [cytosol]

3176. Transport of 3-Hydroxy Trans5, 8Tetradecadienoyl Carnitine (MAR11249)
   3-Hydroxy Trans5,8Tetradecadienoyl Carnitine [extracellular] -> 3-Hydroxy Trans5,8Tetradecadienoyl Carnitine [cytosol] Closed in the default model.

3177. Transport of Decenoyl Carnitine (MAR11251)
   Decenoyl Carnitine [extracellular] -> Decenoyl Carnitine [cytosol] Closed in the default model.

3178. Transport of Decanoyl Carnitine (MAR11252)
   Decanoyl Carnitine [extracellular] <-> Decanoyl Carnitine [cytosol]

3179. Transport of Sebacoyl Carnitine (MAR11253)
   Sebacoyl Carnitine [extracellular] <-> Sebacoyl Carnitine [cytosol]

3180. Transport of Dodecanedioyl Carnitine (MAR11254)
   Dodecanedioyl Carnitine [extracellular] <-> Dodecanedioyl Carnitine [cytosol]

3181. Transport of Hexadecanedioic Acid Mono-L-Carnitine Ester (MAR11255)
   Hexadecanedioic Acid Mono-L-Carnitine Ester [extracellular] <-> Hexadecanedioic Acid Mono-L-Carnitine Ester [cytosol]

3182. Transport of Malonyl Carnitine (MAR11256)
   Malonyl Carnitine [extracellular] -> Malonyl Carnitine [cytosol] Closed in the default model.

3183. Transport of Succinyl Carnitine (MAR11258)
   Succinyl Carnitine [extracellular] <-> Succinyl Carnitine [cytosol]

3184. Transport of Tiglyl Carnitine (MAR11259)
   Tiglyl Carnitine [extracellular] <-> Tiglyl Carnitine [cytosol]

3185. Transport of Glutaryl Carnitine (MAR11260)
   Glutaryl Carnitine [extracellular] <-> Glutaryl Carnitine [cytosol]

3186. Transport of Adipoyl Carnitine (MAR11262)
   Adipoyl Carnitine [extracellular] <-> Adipoyl Carnitine [cytosol]

3187. Transport of Octenoyl Carnitine (MAR11263)
   Octenoyl Carnitine [extracellular] -> Octenoyl Carnitine [cytosol] Closed in the default model.

3188. Transport of Octanoyl Carnitine (MAR11264)
   L-octanoylcarnitine [extracellular] <-> L-octanoylcarnitine [cytosol]

3189. Transport of Suberyl Carnitine (MAR11265)
   Suberyl Carnitine [extracellular] <-> Suberyl Carnitine [cytosol]

3190. Transport of Lauroyl Carnitine (MAR11266)
   Lauroyl Carnitine [extracellular] -> Lauroyl Carnitine [cytosol] Closed in the default model.

3191. Transport of Dodecenoyl Carnitine (MAR11267)
   Dodecenoyl Carnitine [extracellular] -> Dodecenoyl Carnitine [cytosol] Closed in the default model.

3192. Transport of Decadienoyl Carnitine (MAR11268)
   Decadienoyl Carnitine [extracellular] -> Decadienoyl Carnitine [cytosol] Closed in the default model.

3193. Transport of Isovaleryl Carnitine (MAR11271)
   Isovaleryl Carnitine [extracellular] -> Isovaleryl Carnitine [cytosol] Closed in the default model.

3194. Transport of Tetradecadienoyl Carnitine (MAR11278)
   Tetradecadienoyl Carnitine [extracellular] -> Tetradecadienoyl Carnitine [cytosol] Closed in the default model.

3195. Transport of Tetradecenoyl Carnitine (MAR11279)
   Tetradecenoyl Carnitine [extracellular] -> Tetradecenoyl Carnitine [cytosol] Closed in the default model.

3196. Intracellular Transport for Benzoyl-Glycine (MAR11288)
   hippurate [mitochondria] <-> hippurate [cytosol]

3197. Transport of Hippurate (Benzoylglycine), Extracellular (MAR09930)
   hippurate [cytosol] <-> hippurate [extracellular]

3198. Transport of Phenylacetylglycine, Mitochondrial (MAR11289)
   phenylacetylglycine [mitochondria] -> phenylacetylglycine [cytosol] Closed in the default model.

3199. Transport of phenylacetylglycine (MAR08798)
   phenylacetylglycine [cytosol] -> phenylacetylglycine [extracellular]
   Evidence: PMID 19072164 Closed in the default model.

3200. Transport of Hexanoate (N-C6:0), Mitochondrial (MAR11290)
   Hexanoate (N-C6:0) [mitochondria] -> Hexanoate (N-C6:0) [cytosol] Closed in the default model.

3201. Transport of Hexanoate (N-C6:0), Extracellular (MAR11292)
   Hexanoate (N-C6:0) [cytosol] -> Hexanoate (N-C6:0) [extracellular] Closed in the default model.

3202. Transport of Hexanoate (N-C6:0), Peroxisome (MAR11291)
   Hexanoate (N-C6:0) [peroxisome] -> Hexanoate (N-C6:0) [cytosol] Closed in the default model.

3203. Intracellular Transport of Pacald (MAR11296)
   phenylacetaldehyde [cytosol] -> phenylacetaldehyde [mitochondria] Closed in the default model.

3204. Transport of Homocystine (MAR11300)
   L-Homocystine [cytosol] <-> L-Homocystine [extracellular]

3205. 3-Methoxytyramine Secretion via Secretory Vesicle (ATP Driven) (MAR11306)
   3 3-methoxytyramine [cytosol] + 2 ATP [cytosol] + 2 H2O [cytosol] -> 2 ADP [cytosol] + 2 H+ [cytosol] + 2 Pi [cytosol] + 3 3-methoxytyramine [extracellular]
   Evidence: PMID 21749716

3206. Homocysteine Transport, Extracellular (MAR11313)
   homocysteine [extracellular] <-> homocysteine [cytosol]
   Evidence: PMID 21749716

3207. Proton Diffusion (MAR11318)
   H+ [extracellular] -> H+ [cytosol]
   Evidence: PMID 21749716 Closed in the default model.

3208. Thiamine Monophosphate Transport (Passive - Red Blood Cell) (MAR11319)
   thiamin-P [extracellular] -> thiamin-P [cytosol]
   Evidence: PMID 21749716 Closed in the default model.

3209. Core4 (Mucin O-Glycan) Export (MAR11324)
   core 4 [Golgi apparatus] -> core 4 [extracellular]
   Evidence: PMID 25901891 Closed in the default model.

3210. Core5 (Mucin O-Glycan) Export (MAR11325)
   core 5 [Golgi apparatus] -> core 5 [extracellular]
   Evidence: PMID 25901891 Closed in the default model.

3211. Core7 (Mucin O-Glycan) Export (MAR11326)
   core 7 [Golgi apparatus] -> core 7 [extracellular]
   Evidence: PMID 25901891 Closed in the default model.

3212. Core8 (Mucin O-Glycan) Export (MAR11327)
   core 8 [Golgi apparatus] -> core 8 [extracellular]
   Evidence: PMID 25901891 Closed in the default model.